Reactions with no subsystem in Escherichia coli (genome 562.11479) (part 4 of 4)
Subsystem of BiGGr 562_11479, a genome-scale metabolic model of Escherichia coli (genome 562.11479). It holds 578 reactions and 255 genes.

- 1-octadec-11-enoyl-sn-glycerol 3-phosphate + H2O => sn-glycerol 3-phosphate(2-) + hydron + oleate in the periplasm. Lysophospholipase L1 (2-acylglycerophosphotidate, n-C18:1) (periplasm), encoded by FHEAKKOM_00907.
- H2O + 1,2-dioctadec-11-enoyl-sn-glycerol 3-phosphate => 1,2-di-[(11Z)-octadecenoyl]glycerol + phosphate in the periplasm. Phosphatidate phosphatase (periplasmic, n-C18:1), encoded by FHEAKKOM_00129.
- H2O + Phosphatidylglycerol (dioctadec-11-enoyl, n-C18:1) => 2-Acyl-sn-glycero-3-phosphoglycerol (n-C18:1) + hydron + oleate in the periplasm. Phospholipase A1 (phosphatidylglycerol, n-C18:1) (periplasm), encoded by FHEAKKOM_02208.
- H2O + Phosphatidylglycerol (dioctadec-11-enoyl, n-C18:1) => 1-Acyl-sn-glycero-3-phosphoglycerol (n-C18:1) + hydron + oleate in the periplasm. Phospholipase A2 (phosphatidylglycerol, n-C18:1) (periplasm), encoded by FHEAKKOM_02208.
- 1-Acyl-sn-glycero-3-phosphoglycerol (n-C18:1) + H2O => sn-glycero-3-phosphoglycerol(1-) + hydron + oleate in the periplasm. Lysophospholipase L1 (2-acylglycerophosphoglycerol, n-C18:1) (periplasm), encoded by FHEAKKOM_00907.
- 2 Phosphatidylglycerol (didodecanoyl, n-C12:0) <=> Cardiolipin (tetradodecanoyl, n-C12:0) + glycerol in the periplasm. Cardiolipin synthase (periplasmic, n-C12:0), encoded by FHEAKKOM_00635 or FHEAKKOM_00160.
- Cardiolipin (tetradodecanoyl, n-C12:0) + H2O => hydron + 1,2-didodecanoyl-sn-glycerol 3-phosphate + Phosphatidylglycerol (didodecanoyl, n-C12:0) in the periplasm. Cardiolipin hydrolase (periplasm, n-C12:0), no gene assigned.
- H2O + 1,2-didodecanoyl-sn-glycerol 3-phosphate => 1,2-dilauroyl-sn-glycerol + phosphate in the periplasm. Phosphatidate phosphatase (periplasmic, n-C12:0), encoded by FHEAKKOM_00129.
- H2O + 1,2-didodecanoyl-sn-glycerol 3-phosphate => 1-lauroyl-sn-glycerol 3-phosphate(2-) + dodecanoate + hydron in the periplasm. Phospholipase A2 (phosphatidate, n-C12:0) (periplasm), encoded by FHEAKKOM_02208.
- H2O + 1,2-didodecanoyl-sn-glycerol 3-phosphate => 2-dodecanoyl-sn-glycerol 3-phosphate + dodecanoate in the periplasm. Phospholipase A1 (phosphatidate, n-C12:0) (periplasm), encoded by FHEAKKOM_02208.
- H2O + Phosphatidylglycerol (didodecanoyl, n-C12:0) => 2-Acyl-sn-glycero-3-phosphoglycerol (n-C12:0) + dodecanoate + hydron in the periplasm. Phospholipase A1 (phosphatidylglycerol, n-C12:0) (periplasm), encoded by FHEAKKOM_02208.
- H2O + Phosphatidylglycerol (didodecanoyl, n-C12:0) => 1-Acyl-sn-glycero-3-phosphoglycerol (n-C12:0) + dodecanoate + hydron in the periplasm. Phospholipase A2 (phosphatidylglycerol, n-C12:0) (periplasm), encoded by FHEAKKOM_02208.
- 1-Acyl-sn-glycero-3-phosphoglycerol (n-C12:0) + H2O => dodecanoate + sn-glycero-3-phosphoglycerol(1-) + hydron in the periplasm. Lysophospholipase L1 (2-acylglycerophosphoglycerol, n-C12:0) (periplasm), encoded by FHEAKKOM_00907.
- 2 Phosphatidylglycerol (dihexadecanoyl, n-C16:0) <=> Cardiolipin (tetrahexadecanoyl, n-C16:0) + glycerol in the periplasm. Cardiolipin synthase (periplasmic, n-C16:0), encoded by FHEAKKOM_00635 or FHEAKKOM_00160.
- Cardiolipin (tetrahexadecanoyl, n-C16:0) + H2O => hydron + 1,2-dihexadecanoyl-sn-glycerol-3-phosphate(2-) + Phosphatidylglycerol (dihexadecanoyl, n-C16:0) in the periplasm. Cardiolipin hydrolase (periplasm, n-C16:0), no gene assigned.
- Applipoprotein + Phosphatidylglycerol (dihexadecanoyl, n-C16:0) => 2-Acyl-sn-glycero-3-phosphoglycerol (n-C16:0) + Lipoprotein in the periplasm. Apolipoprotein N-acyltransferase (phosphatidylglycerol, periplasm), encoded by FHEAKKOM_04728 and FHEAKKOM_00767.
- H2O + Phosphatidylglycerol (dihexadecanoyl, n-C16:0) => 1-hexadecanoyl-sn-glycero-3-phospho-(1'-sn-glycerol)(1-) + hydron + hexadecanoate in the periplasm. Phospholipase A2 (phosphatidylglycerol, n-C16:0) (periplasm), encoded by FHEAKKOM_02208.
- H2O + Phosphatidylglycerol (dihexadecanoyl, n-C16:0) => 2-Acyl-sn-glycero-3-phosphoglycerol (n-C16:0) + hydron + hexadecanoate in the periplasm. Phospholipase A1 (phosphatidylglycerol, n-C16:0) (periplasm), encoded by FHEAKKOM_02208.
- H2O + 1,2-dihexadecanoyl-sn-glycerol-3-phosphate(2-) => 2-hexadecanoyl-sn-glycerol 3-phosphate + hexadecanoate in the periplasm. Phospholipase A1 (phosphatidate, n-C16:0) (periplasm), encoded by FHEAKKOM_02208.
- 2 Phosphatidylglycerol (dihexadec-9-enoyl, n-C16:1) <=> Cardiolipin (tetrahexadec-9-enoyl, n-C16:1) + glycerol in the periplasm. Cardiolipin synthase (periplasmic, n-C16:1), encoded by FHEAKKOM_00160 or FHEAKKOM_00635.
- Cardiolipin (tetrahexadec-9-enoyl, n-C16:1) + H2O => hydron + 1,2-dihexadec-9-enoyl-sn-glycerol 3-phosphate + Phosphatidylglycerol (dihexadec-9-enoyl, n-C16:1) in the periplasm. Cardiolipin hydrolase (periplasm, n-C16:1), no gene assigned.
- H2O + 1,2-dihexadec-9-enoyl-sn-glycerol 3-phosphate => 1,2-di-palmitoleoyl-2-sn-glycerol + phosphate in the periplasm. Phosphatidate phosphatase (periplasmic, n-C16:1), encoded by FHEAKKOM_00129.
- H2O + 1,2-dihexadec-9-enoyl-sn-glycerol 3-phosphate => 1-hexadec-9-enoyl-sn-glycerol 3-phosphate + hydron + palmitoleate in the periplasm. Phospholipase A2 (phosphatidate, n-C16:1) (periplasm), encoded by FHEAKKOM_02208.
- 1-hexadec-9-enoyl-sn-glycerol 3-phosphate + H2O => sn-glycerol 3-phosphate(2-) + hydron + palmitoleate in the periplasm. Lysophospholipase L1 (2-acylglycerophosphotidate, n-C16:1) (periplasm), encoded by FHEAKKOM_00907.
- H2O + 1,2-dihexadec-9-enoyl-sn-glycerol 3-phosphate => 2-hexadec-9-enoyl-sn-glycerol 3-phosphate + palmitoleate in the periplasm. Phospholipase A1 (phosphatidate, n-C16:1) (periplasm), encoded by FHEAKKOM_02208.
- H2O + Phosphatidylglycerol (dihexadec-9-enoyl, n-C16:1) => 2-Acyl-sn-glycero-3-phosphoglycerol (n-C16:1) + hydron + palmitoleate in the periplasm. Phospholipase A1 (phosphatidylglycerol, n-C16:1) (periplasm), encoded by FHEAKKOM_02208.
- H2O + Phosphatidylglycerol (dihexadec-9-enoyl, n-C16:1) => 1-Acyl-sn-glycero-3-phosphoglycerol (n-C16:1) + hydron + palmitoleate in the periplasm. Phospholipase A2 (phosphatidylglycerol, n-C16:1) (periplasm), encoded by FHEAKKOM_02208.
- 1-Acyl-sn-glycero-3-phosphoglycerol (n-C16:1) + H2O => sn-glycero-3-phosphoglycerol(1-) + hydron + palmitoleate in the periplasm. Lysophospholipase L1 (2-acylglycerophosphoglycerol, n-C16:1) (periplasm), encoded by FHEAKKOM_00907.
- 2 Phosphatidylglycerol (ditetradec-7-enoyl, n-C14:1) <=> Cardiolipin (tetratetradec-7-enoyl, n-C14:1) + glycerol in the periplasm. Cardiolipin synthase (periplasmic, n-C14:1), encoded by FHEAKKOM_00160 or FHEAKKOM_00635.
- Cardiolipin (tetratetradec-7-enoyl, n-C14:1) + H2O => hydron + 1,2-ditetradec-7-enoyl-sn-glycerol 3-phosphate + Phosphatidylglycerol (ditetradec-7-enoyl, n-C14:1) in the periplasm. Cardiolipin hydrolase (periplasm, n-C14:1), no gene assigned.
- H2O + 1,2-ditetradec-7-enoyl-sn-glycerol 3-phosphate => 1,2-di-(7Z-tetradecenoyl)-sn-glycerol + phosphate in the periplasm. Phosphatidate phosphatase (periplasmic, n-C14:1), encoded by FHEAKKOM_00129.
- H2O + 1,2-ditetradec-7-enoyl-sn-glycerol 3-phosphate => 1-tetradec-7-enoyl-sn-glycerol 3-phosphate + hydron + myristoleate in the periplasm. Phospholipase A2 (phosphatidate, n-C14:1) (periplasm), encoded by FHEAKKOM_02208.
- 1-tetradec-7-enoyl-sn-glycerol 3-phosphate + H2O => sn-glycerol 3-phosphate(2-) + hydron + myristoleate in the periplasm. Lysophospholipase L1 (2-acylglycerophosphotidate, n-C14:1) (periplasm), encoded by FHEAKKOM_00907.
- H2O + 1,2-ditetradec-7-enoyl-sn-glycerol 3-phosphate => 2-tetradec-7-enoyl-sn-glycerol 3-phosphate + myristoleate in the periplasm. Phospholipase A1 (phosphatidate, n-C14:1) (periplasm), encoded by FHEAKKOM_02208.
- H2O + Phosphatidylglycerol (ditetradec-7-enoyl, n-C14:1) => 2-Acyl-sn-glycero-3-phosphoglycerol (n-C14:1) + hydron + myristoleate in the periplasm. Phospholipase A1 (phosphatidylglycerol, n-C14:1) (periplasm), encoded by FHEAKKOM_02208.
- H2O + Phosphatidylglycerol (ditetradec-7-enoyl, n-C14:1) => 1-Acyl-sn-glycero-3-phosphoglycerol (n-C14:1) + hydron + myristoleate in the periplasm. Phospholipase A2 (phosphatidylglycerol, n-C14:1) (periplasm), encoded by FHEAKKOM_02208.
- 1-Acyl-sn-glycero-3-phosphoglycerol (n-C14:1) + H2O => sn-glycero-3-phosphoglycerol(1-) + hydron + myristoleate in the periplasm. Lysophospholipase L1 (2-acylglycerophosphoglycerol, n-C14:1) (periplasm), encoded by FHEAKKOM_00907.
- H2O + Phosphatidylglycerophosphate (ditetradec-7-enoyl, n-C14:1) => Phosphatidylglycerol (ditetradec-7-enoyl, n-C14:1) + phosphate in the periplasm. Phosphatidylglycerol phosphate phosphatase (periplasm, n-C14:1), encoded by FHEAKKOM_00989 or FHEAKKOM_00129.
- H2O + Phosphatidylglycerophosphate (dihexadecanoyl, n-C16:0) => Phosphatidylglycerol (dihexadecanoyl, n-C16:0) + phosphate in the periplasm. Phosphatidylglycerol phosphate phosphatase (periplasm, n-C16:0), encoded by FHEAKKOM_00989 or FHEAKKOM_00129.
- H2O + Phosphatidylglycerophosphate (dioctadecanoyl, n-C18:0) => Phosphatidylglycerol (dioctadecanoyl, n-C18:0) + phosphate in the periplasm. Phosphatidylglycerol phosphate phosphatase (periplasm, n-C18:0), encoded by FHEAKKOM_00989 or FHEAKKOM_00129.
- 2-tetradec-7-enoyl-sn-glycerol 3-phosphate + H2O => sn-glycerol 3-phosphate(2-) + 2 hydron + myristoleate in the cytosol. Lysophospholipase L2 (2-acylglycerophosphotidate, n-C14:1), encoded by FHEAKKOM_02204.
- CDP-dipalmitoyl-sn-glycerol(2-) + sn-glycerol 3-phosphate(2-) => cytidine 5'-monophosphate(2-) + hydron + Phosphatidylglycerophosphate (dihexadecanoyl, n-C16:0) in the cytosol. Phosphatidylglycerol synthase (n-C16:0), encoded by FHEAKKOM_04493.
- H2O + Phosphatidylglycerophosphate (dihexadecanoyl, n-C16:0) => Phosphatidylglycerol (dihexadecanoyl, n-C16:0) + phosphate in the cytosol. Phosphatidylglycerol phosphate phosphatase (n-C16:0), encoded by FHEAKKOM_00989 or FHEAKKOM_00129.
- Two linked disacharide pentapeptide murein units (uncrosslinked, middle of chain) => D-alanine + Two disacharide linked murein units, pentapeptide crosslinked tetrapeptide (A2pm->D-ala) (middle of chain) in the periplasm. Murein crosslinking transpeptidase 1A:(A2pm->D-ala) (periplasm), encoded by (FHEAKKOM_00789 and FHEAKKOM_01350 and FHEAKKOM_02687) or (FHEAKKOM_00789 and FHEAKKOM_01350 and FHEAKKOM_01287).
- H2O + Two disacharide linked murein units, pentapeptide crosslinked tetrapeptide (A2pm->D-ala) (middle of chain) => D-alanine + Two disacharide linked murein units, tetrapeptide corsslinked tetrapeptide (A2pm->D-ala) (middle of chain) in the periplasm. Murein D,D-carboxypeptidase (murein5px4p) (periplasm), encoded by FHEAKKOM_00792 or FHEAKKOM_02875 or FHEAKKOM_00580 or FHEAKKOM_04256 or FHEAKKOM_01031 or FHEAKKOM_03832.
- H2O + Two disacharide linked murein units, tetrapeptide corsslinked tetrapeptide (A2pm->D-ala) (middle of chain) => Two linked disacharide tetrapeptide murein units (uncrosslinked, middle of chain) in the periplasm. Murein D,D-endopeptidase (murein4px4p) (periplasm), encoded by FHEAKKOM_02875 or FHEAKKOM_03925 or FHEAKKOM_04092 or FHEAKKOM_04751 or FHEAKKOM_04550 or FHEAKKOM_04051 or FHEAKKOM_01031.
- Two linked disacharide tetrapeptide murein units (uncrosslinked, middle of chain) => 2 N-Acetyl-D-glucosamine(anhydrous)N-Acetylmuramyl-tetrapeptide in the periplasm. Murein lytic transglycosylase (murein4p4p) (periplasm), encoded by FHEAKKOM_03251 or FHEAKKOM_01440 or FHEAKKOM_03426 or FHEAKKOM_03546 or FHEAKKOM_00223 or FHEAKKOM_03701 or FHEAKKOM_01224 or FHEAKKOM_00302.
- N-Acetyl-D-glucosamine(anhydrous)N-Acetylmuramyl-tetrapeptide + H2O => L-alanine-D-glutamate-meso-2,6-diaminoheptanedioate-D-alanine + N-Acetyl-D-glucosamine(anhydrous)N-Acetylmuramic acid in the periplasm. N-Acetyl-D-glucosamine(anhydrous)N-Acetylmuramyl-tetrapeptide amidase (periplasm), encoded by FHEAKKOM_03422 or FHEAKKOM_01782 or FHEAKKOM_03827 or FHEAKKOM_00551.
- L-alanine-D-glutamate-meso-2,6-diaminoheptanedioate-D-alanine + H2O => L-alanine-D-glutamate-meso-2,6-diaminoheptanedioate + D-alanine in the periplasm. Tetrapeptide L,D-carboxypeptidase (periplasm), encoded by FHEAKKOM_04051.
- N-Acetyl-D-glucosamine(anhydrous)N-Acetylmuramyl-tetrapeptide + H2O => D-alanine + N-Acetyl-D-glucosamine(anhydrous)N-Acetylmuramyl-tripeptide in the periplasm. N-Acetyl-D-glucosamine(anhydrous)N-Acetylmuramyl-tetrapeptide L,D-carboxypeptidase (periplasmic), encoded by FHEAKKOM_04051.
- N-Acetyl-D-glucosamine(anhydrous)N-Acetylmuramyl-tripeptide + H2O => L-alanine-D-glutamate-meso-2,6-diaminoheptanedioate + N-Acetyl-D-glucosamine(anhydrous)N-Acetylmuramic acid in the periplasm. N-Acetyl-D-glucosamine(anhydrous)N-Acetylmuramyl-tripeptide amidase (periplasm), encoded by FHEAKKOM_01782 or FHEAKKOM_03827 or FHEAKKOM_03422 or FHEAKKOM_00551.
- H2O + Two linked disacharide tetrapeptide murein units (uncrosslinked, middle of chain) => D-alanine + Two linked disacharide tetrapeptide and tripeptide murein units (uncrosslinked, middle of chain) in the periplasm. Murein L,D-carboxypeptidase (murein4p4p) (periplasm), encoded by FHEAKKOM_00490 or FHEAKKOM_04340 or FHEAKKOM_00287 or FHEAKKOM_04727 or FHEAKKOM_00603.
- H2O + Two linked disacharide tetrapeptide and tripeptide murein units (uncrosslinked, middle of chain) => D-alanine + Two linked disacharide tripeptide murein units (uncrosslinked, middle of chain) in the periplasm. Murein L,D-carboxypeptidase (murein4p3p) (periplasm), encoded by FHEAKKOM_00287 or FHEAKKOM_00603 or FHEAKKOM_04340 or FHEAKKOM_04727 or FHEAKKOM_00490.
- Two linked disacharide tripeptide murein units (uncrosslinked, middle of chain) => 2 N-Acetyl-D-glucosamine(anhydrous)N-Acetylmuramyl-tripeptide in the periplasm. Murein lytic transglycosylase (murein3p3p) (periplasm), encoded by FHEAKKOM_01440 or FHEAKKOM_03426 or FHEAKKOM_03546 or FHEAKKOM_00223 or FHEAKKOM_03251 or FHEAKKOM_03701 or FHEAKKOM_01224 or FHEAKKOM_00302.
- Two linked disacharide tetrapeptide and tripeptide murein units (uncrosslinked, middle of chain) => N-Acetyl-D-glucosamine(anhydrous)N-Acetylmuramyl-tripeptide + N-Acetyl-D-glucosamine(anhydrous)N-Acetylmuramyl-tetrapeptide in the periplasm. Murein lytic transglycosylase (murein4p3p) (periplasm), encoded by FHEAKKOM_03251 or FHEAKKOM_01440 or FHEAKKOM_03426 or FHEAKKOM_03546 or FHEAKKOM_00223 or FHEAKKOM_03701 or FHEAKKOM_01224 or FHEAKKOM_00302.
- H2O + Two disacharide linked murein units, pentapeptide crosslinked tetrapeptide (A2pm->D-ala) (middle of chain) => D-alanyl-D-alanine zwitterion + Two disacharide linked murein units, tripeptide crosslinked tetrapeptide (A2pm->D-ala) (middle of chain) in the periplasm. Murein L,D-carboxypeptidase (murein5px4p) (periplasm), encoded by FHEAKKOM_00490 or FHEAKKOM_04340 or FHEAKKOM_00287 or FHEAKKOM_04727 or FHEAKKOM_00603.
- H2O + Two disacharide linked murein units, tripeptide crosslinked tetrapeptide (A2pm->D-ala) (middle of chain) => Two linked disacharide tetrapeptide and tripeptide murein units (uncrosslinked, middle of chain) in the periplasm. Murein D,D-endopeptidase (murein3px4p) (periplasm), encoded by FHEAKKOM_02875 or FHEAKKOM_03925 or FHEAKKOM_04092 or FHEAKKOM_04751 or FHEAKKOM_04550 or FHEAKKOM_04051 or FHEAKKOM_01031.
- H2O + Two disacharide linked murein units, pentapeptide crosslinked tetrapeptide (A2pm->D-ala) (middle of chain) => Two linked disacharide pentapeptide and tetrapeptide murein units (uncrosslinked, middle of chain) in the periplasm. Murein D,D-endopeptidase (murein5px4p) (periplasm), encoded by FHEAKKOM_02875 or FHEAKKOM_03925 or FHEAKKOM_04092 or FHEAKKOM_04051 or FHEAKKOM_01031 or FHEAKKOM_04751 or FHEAKKOM_04550.
- H2O + Two linked disacharide pentapeptide and tetrapeptide murein units (uncrosslinked, middle of chain) => D-alanine + Two linked disacharide tetrapeptide murein units (uncrosslinked, middle of chain) in the periplasm. Murein D,D-carboxypeptidase (murein5p4p) (periplasm), encoded by FHEAKKOM_00792 or FHEAKKOM_02875 or FHEAKKOM_00580 or FHEAKKOM_04256 or FHEAKKOM_03832 or FHEAKKOM_01031.
- Three linked disacharide pentapeptide murein units (uncrosslinked, middle of chain) => 2 D-alanine + Three disacharide linked murein units (pentapeptide crosslinked tetrapeptide (A2pm->D-ala) tetrapeptide corsslinked tetrapeptide (A2pm->D-ala)) (middle of chain) in the periplasm. Murein crosslinking transpeptidase 1A:(A2pm->D-ala) (periplasm), encoded by (FHEAKKOM_00789 and FHEAKKOM_01350 and FHEAKKOM_02687) or (FHEAKKOM_00789 and FHEAKKOM_01350 and FHEAKKOM_01287).
- H2O + Three disacharide linked murein units (pentapeptide crosslinked tetrapeptide (A2pm->D-ala) tetrapeptide corsslinked tetrapeptide (A2pm->D-ala)) (middle of chain) => D-alanine + Three disacharide linked murein units (tetrapeptide crosslinked tetrapeptide (A2pm->D-ala) & tetrapeptide corsslinked tetrapeptide (A2pm->D-ala)) (middle of chain) in the periplasm. Murein D,D-carboxypeptidase (murein5px4px4p) (periplasm), encoded by FHEAKKOM_00792 or FHEAKKOM_02875 or FHEAKKOM_00580 or FHEAKKOM_04256 or FHEAKKOM_03832 or FHEAKKOM_01031.
- H2O + Three disacharide linked murein units (tetrapeptide crosslinked tetrapeptide (A2pm->D-ala) & tetrapeptide corsslinked tetrapeptide (A2pm->D-ala)) (middle of chain) => Three disacharide linked murein units (tetrapeptide crosslinked tetrapeptide (A2pm->D-ala), one uncrosslinked tetrapaptide) (middle of chain) in the periplasm. Murein D,D-endopeptidase (murein4px4px4p) (periplasm), encoded by FHEAKKOM_02875 or FHEAKKOM_03925 or FHEAKKOM_04092 or FHEAKKOM_01031 or FHEAKKOM_04051 or FHEAKKOM_04751 or FHEAKKOM_04550.
- Three disacharide linked murein units (tetrapeptide crosslinked tetrapeptide (A2pm->D-ala), one uncrosslinked tetrapaptide) (middle of chain) => N-Acetyl-D-glucosamine(anhydrous)N-Acetylmuramyl-tetrapeptide + Two disacharide linked murein units, tetrapeptide corsslinked tetrapeptide (A2pm->D-ala) (middle of chain) in the periplasm. Murein lytic transglycosylase (murein4px4p4p) (periplasm), encoded by FHEAKKOM_01440 or FHEAKKOM_03426 or FHEAKKOM_03546 or FHEAKKOM_00223 or FHEAKKOM_03251 or FHEAKKOM_03701 or FHEAKKOM_01224 or FHEAKKOM_00302.
- Two linked disacharide pentapeptide murein units (uncrosslinked, middle of chain) => D-alanyl-D-alanine zwitterion + Two disacharide linked murein units, pentapeptide corsslinked tripeptide (A2pm->A2pm) (middle of chain) in the periplasm. Murein crosslinking transpeptidase 1B:(A2pm->A2pm) (periplasm), encoded by FHEAKKOM_04727 or FHEAKKOM_00490.
- H2O + Two disacharide linked murein units, pentapeptide corsslinked tripeptide (A2pm->A2pm) (middle of chain) => D-alanyl-D-alanine zwitterion + Two disacharide linked murein units, tripeptide crosslinked tripeptide (A2pm->A2pm) (middle of chain) in the periplasm. Murein L,D-carboxypeptidase (murein5px3p) (periplasm), encoded by FHEAKKOM_00490 or FHEAKKOM_04340 or FHEAKKOM_00287 or FHEAKKOM_04727 or FHEAKKOM_00603.
- H2O + Two disacharide linked murein units, tripeptide crosslinked tripeptide (A2pm->A2pm) (middle of chain) => Two linked disacharide tripeptide murein units (uncrosslinked, middle of chain) in the periplasm. Murein L,D-endopeptidase (murein3px3p) (periplasm), encoded by FHEAKKOM_03925.
- H2O + Two disacharide linked murein units, pentapeptide corsslinked tripeptide (A2pm->A2pm) (middle of chain) => Two linked disacharide pentapeptide and tripeptide murein units (uncrosslinked, middle of chain) in the periplasm. Murein L,D-endopeptidase (murein5px3p) (periplasm), encoded by FHEAKKOM_03925.
- H2O + Two linked disacharide pentapeptide and tripeptide murein units (uncrosslinked, middle of chain) => D-alanine + Two linked disacharide tetrapeptide and tripeptide murein units (uncrosslinked, middle of chain) in the periplasm. Murein D,D-carboxypeptidase (murein5p3p) (periplasm), encoded by FHEAKKOM_00792 or FHEAKKOM_02875 or FHEAKKOM_00580 or FHEAKKOM_04256 or FHEAKKOM_03832 or FHEAKKOM_01031.
- Protein disulfide isomerase II (oxidized) + 2 glutathionate(1-) => Protein disulfide isomerase II (reduced) + glutathione disulfide(2-) in the periplasm. DsbC:glutathione thiotransferase, encoded by FHEAKKOM_03330.
- Periplasmic disulfide isomerase/thiol-disulphide oxidase (oxidized) + 2 glutathionate(1-) => Periplasmic disulfide isomerase/thiol-disulphide oxidase (reduced) + glutathione disulfide(2-) in the periplasm. DsbG:glutathione thiotransferase, encoded by FHEAKKOM_00819.
- H2O + Phosphatidylethanolamine (ditetradec-7-enoyl, n-C14:1) => 1-Acyl-sn-glycero-3-phosphoethanolamine (n-C14:1) + hydron + myristoleate in the periplasm. Phospholipase A2 (phosphatidylethanolamine, n-C14:1) (periplasm), encoded by FHEAKKOM_02208.
- 1-Acyl-sn-glycero-3-phosphoethanolamine (n-C14:1) + H2O => glycerophosphatidylethanolamine + hydron + myristoleate in the periplasm. Lysophospholipase L1 (2-acylglycerophosphoethanolamine, n-C14:1) (periplasm), encoded by FHEAKKOM_00907.
- H2O + Phosphatidylethanolamine (dioctadec-11-enoyl, n-C18:1) => 1-Acyl-sn-glycero-3-phosphoethanolamine (n-C18:1) + hydron + oleate in the periplasm. Phospholipase A2 (phosphatidylethanolamine, n-C18:1) (periplasm), encoded by FHEAKKOM_02208.
- 1-Acyl-sn-glycero-3-phosphoethanolamine (n-C18:1) + H2O => glycerophosphatidylethanolamine + hydron + oleate in the periplasm. Lysophospholipase L1 (2-acylglycerophosphoethanolamine, n-C18:1) (periplasm), encoded by FHEAKKOM_00907.
- H2O + Phosphatidylethanolamine (ditetradecanoyl, n-C14:0) => 1-myristoyl-sn-glycero-3-phosphoethanolamine zwitterion + hydron + tetradecanoate in the periplasm. Phospholipase A2 (phosphatidylethanolamine, n-C14:0) (periplasm), encoded by FHEAKKOM_02208.
- H2O + Two linked disacharide pentapeptide murein units (uncrosslinked, middle of chain) => D-alanine + Two linked disacharide pentapeptide and tetrapeptide murein units (uncrosslinked, middle of chain) in the periplasm. Murein D,D-carboxypeptidase (murein5p5p) (periplasm), encoded by FHEAKKOM_00792 or FHEAKKOM_02875 or FHEAKKOM_00580 or FHEAKKOM_04256 or FHEAKKOM_03832 or FHEAKKOM_01031.
- N-Acetyl-D-glucosamine(anhydrous)N-Acetylmuramyl-tetrapeptide + H2O => N-acetyl-D-glucosamine + 1,6-anhydrous-N-Acetylmuramyl-tetrapeptide in the cytosol. N-Acetyl-D-glucosamine(anhydrous)N-Acetylmuramyl-tetrapeptide beta -1,4-N-acetylglucosaminidase, encoded by FHEAKKOM_00293.
- 1,6-anhydrous-N-Acetylmuramyl-tetrapeptide + H2O => D-alanine + 1,6-anhydrous-N-Acetylmuramyl-tripeptide in the cytosol. Anhydrous-N-Acetylmuramyl-tetrapeptide L,D-carboxypeptidase, encoded by FHEAKKOM_00224.
- 1,6-anhydrous-N-Acetylmuramyl-tetrapeptide + H2O => L-alanine-D-glutamate-meso-2,6-diaminoheptanedioate-D-alanine + 1,6-anhydro-N-acetyl-beta-muramate in the cytosol. Anhydrous-N-Acetylmuramyl-tetrapeptide amidase, encoded by FHEAKKOM_01326.
- H2O + Two linked disacharide pentapeptide murein units (uncrosslinked, middle of chain) => D-alanyl-D-alanine zwitterion + Two linked disacharide pentapeptide and tripeptide murein units (uncrosslinked, middle of chain) in the periplasm. Murein L,D-carboxypeptidase (murein5p5p) (periplasm), encoded by FHEAKKOM_00287 or FHEAKKOM_04727 or FHEAKKOM_00603 or FHEAKKOM_00490 or FHEAKKOM_04340.
- H2O + Phosphatidylglycerophosphate (didodecanoyl, n-C12:0) => Phosphatidylglycerol (didodecanoyl, n-C12:0) + phosphate in the periplasm. Phosphatidylglycerol phosphate phosphatase (periplasm, n-C14:0), encoded by FHEAKKOM_00989 or FHEAKKOM_00129.
- H2O + Phosphatidylglycerophosphate (dioctadec-11-enoyl, n-C18:1) => Phosphatidylglycerol (dioctadec-11-enoyl, n-C18:1) + phosphate in the periplasm. Phosphatidylglycerol phosphate phosphatase (periplasm, n-C18:1), encoded by FHEAKKOM_00989 or FHEAKKOM_00129.
- 2-Acyl-sn-glycero-3-phosphoglycerol (n-C14:0) + H2O => sn-glycero-3-phosphoglycerol(1-) + hydron + tetradecanoate in the cytosol. Lysophospholipase L2 (2-acylglycerophosphoglycerol, n-C14:0), encoded by FHEAKKOM_02204.
- 2-Acyl-sn-glycero-3-phosphoglycerol (n-C16:0) + H2O => sn-glycero-3-phosphoglycerol(1-) + hydron + hexadecanoate in the cytosol. Lysophospholipase L2 (2-acylglycerophosphoglycerol, n-C16:0), encoded by FHEAKKOM_02204.
- 2-Acyl-sn-glycero-3-phosphoglycerol (n-C12:0) + H2O => dodecanoate + sn-glycero-3-phosphoglycerol(1-) + hydron in the cytosol. Lysophospholipase L2 (2-acylglycerophosphoglycerol, n-C12:0), encoded by FHEAKKOM_02204.
- (Kdo)2-lipid A(6-) (E. coli) + Phosphatidylethanolamine (dihexadec-9enoyl, n-C16:1) => 1,2-di-palmitoleoyl-2-sn-glycerol + Phosphoethanolamine KDO(2)-lipid (A) in the periplasm. Phosphoethanolamine transferase (c-C16:1), encoded by FHEAKKOM_02526.
- CDP-dipalmitoyl-sn-glycerol(2-) + L-serine => cytidine 5'-monophosphate(2-) + hydron + Phosphatidylserine (dihexadecanoyl, n-C16:0) in the cytosol. Phosphatidylserine syntase (n-C16:0), encoded by FHEAKKOM_03674.
- H2O + Phosphatidylglycerophosphate (dihexadec-9-enoyl, n-C16:1) => Phosphatidylglycerol (dihexadec-9-enoyl, n-C16:1) + phosphate in the periplasm. Phosphatidylglycerol phosphate phosphatase (periplasm, n-C16:1), encoded by FHEAKKOM_00989 or FHEAKKOM_00129.
- H2O + Phosphatidylethanolamine (ditetradec-7-enoyl, n-C14:1) => 2-Acyl-sn-glycero-3-phosphoethanolamine (n-C14:1) + hydron + myristoleate in the periplasm. Phospholipase A1 (phosphatidylethanolamine, n-C14:1) (periplasm), encoded by FHEAKKOM_02208.
- 2-Acyl-sn-glycero-3-phosphoethanolamine (n-C12:0) + H2O => dodecanoate + glycerophosphatidylethanolamine + hydron in the cytosol. Lysophospholipase L2 (2-acylglycerophosphoethanolamine, n-C12:0), encoded by FHEAKKOM_02204.
- H2O + Phosphatidylethanolamine (didodecanoyl, n-C12:0) => PE(12:0/0:0) + dodecanoate + hydron in the periplasm. Phospholipase A2 (phosphatidylethanolamine, n-C12:0) (periplasm), encoded by FHEAKKOM_02208.
- 2-dodecanoyl-sn-glycerol 3-phosphate + H2O => dodecanoate + sn-glycerol 3-phosphate(2-) + 2 hydron in the cytosol. Lysophospholipase L2 (2-acylglycerophosphotidate, n-C12:0), encoded by FHEAKKOM_02204.
- H2O + Phosphatidylethanolamine (dihexadec-9enoyl, n-C16:1) => 1-Acyl-sn-glycero-3-phosphoethanolamine (n-C16:1) + hydron + palmitoleate in the periplasm. Phospholipase A2 (phosphatidylethanolamine, n-C16:1) (periplasm), encoded by FHEAKKOM_02208.
- 1-Acyl-sn-glycero-3-phosphoethanolamine (n-C16:1) + H2O => glycerophosphatidylethanolamine + hydron + palmitoleate in the periplasm. Lysophospholipase L1 (2-acylglycerophosphoethanolamine, n-C16:1) (periplasm), encoded by FHEAKKOM_00907.
- 2-tetradecanoyl-sn-glycerol 3-phosphate + H2O => sn-glycerol 3-phosphate(2-) + 2 hydron + tetradecanoate in the cytosol. Lysophospholipase L2 (2-acylglycerophosphotidate, n-C14:0), encoded by FHEAKKOM_02204.
- 2-hexadecanoyl-sn-glycerol 3-phosphate + H2O => sn-glycerol 3-phosphate(2-) + 2 hydron + hexadecanoate in the cytosol. Lysophospholipase L2 (2-acylglycerophosphotidate, n-C16:0), encoded by FHEAKKOM_02204.
- 2-hexadec-9-enoyl-sn-glycerol 3-phosphate + H2O => sn-glycerol 3-phosphate(2-) + 2 hydron + palmitoleate in the cytosol. Lysophospholipase L2 (2-acylglycerophosphotidate, n-C16:1), encoded by FHEAKKOM_02204.
- 2-octadecanoyl-sn-glycerol 3-phosphate + H2O => sn-glycerol 3-phosphate(2-) + 2 hydron + octadecanoate in the cytosol. Lysophospholipase L2 (2-acylglycerophosphotidate, n-C18:0), encoded by FHEAKKOM_02204.
- 2-octadec-11-enoyl-sn-glycerol 3-phosphate + H2O => sn-glycerol 3-phosphate(2-) + 2 hydron + oleate in the cytosol. Lysophospholipase L2 (2-acylglycerophosphotidate, n-C18:1), encoded by FHEAKKOM_02204.
- GTP(4-) + H2O => Cyclic pyranopterin monophosphate + diphosphate(3-) in the cytosol. Cyclic pyranopterin monophosphate synthase, encoded by FHEAKKOM_00643 and FHEAKKOM_00645.
- ATP(4-) + (R)-lipoic acid => Lipoyl-AMP + diphosphate(3-) in the cytosol. Lipoate-ATP adenylate transferase, encoded by FHEAKKOM_01446.
- Lipoyl-AMP => adenosine 5'-monophosphate(2-) + Lipoate (protein bound) in the cytosol. Lipoyl-adenylate protein ligase, encoded by FHEAKKOM_01446.
- H2O + 1-O-methyl-Beta-D-glucuronate => D-glucopyranuronate + methanol in the cytosol. 1-O-Methyl-Beta-D-glucuronidase, encoded by FHEAKKOM_04790.
- Fe-enterobactin + H2O => 2-3-dihydroxybenzoylserine trimer-Fe-III in the cytosol. Enterochelin Esterase (Fe containing), encoded by FHEAKKOM_00841.
- 2 2-3-dihydroxybenzoylserine trimer-Fe-III + NADPH(4-) => 2 2-3-dihydroxybenzoylserine trimer + 2 iron(2+) + 3 hydron + NADP(3-) in the cytosol. Fe(III)-(2,3-dihydroxybenzoylserine)3 reductase via NADPH, encoded by FHEAKKOM_02988.
- (S)-S-adenosyl-L-methionine + tellurite => S-adenosyl-L-homocysteine zwitterion + methanetelluronate(1-) in the cytosol. tellurite methyltransferase, encoded by FHEAKKOM_05015.
- (2S)-2-hydroxy-3,4-diketopentyl phosphate(2-) => 3-hydroxy-5-phosphonooxypentane-2,4-dione in the cytosol. Phospho-AI-2 isomerase, encoded by FHEAKKOM_04889.
- H2O + Isoprimeverose => D-glucopyranose + D-xylopyranose in the cytosol. ?-D-xyloside xylohydrolase, encoded by FHEAKKOM_02403.
- (Kdo)2-lipid A(6-) (E. coli) + Phosphatidylethanolamine (dioctadec-11-enoyl, n-C18:1) => 1,2-di-[(11Z)-octadecenoyl]glycerol + Phosphoethanolamine KDO(2)-lipid (A) in the periplasm. Phosphoethanolamine transferase (c-C16:1), encoded by FHEAKKOM_02526.
- FMN + H2O => phosphate + riboflavin in the periplasm. Acid phosphatase (FMN), encoded by FHEAKKOM_01023.
- 2-hydroxycyclohepta-1,4,6-triene-1-carboxyl-CoA + H2O => 2-hydroxycyclohepta-1,4,6-triene-1-carboxylate + coenzyme A(4-) in the cytosol. 2-hydroxycyclohepta-1,4,6-triene-1-carboxyl-CoA thioesterase, encoded by FHEAKKOM_05041.
- Ecoli_panGEMs__C16463 + H2O => pGpG(3-) in the cytosol. cyclic bis(3'->5')diguanylate 3'-guanylylhydrolase, encoded by FHEAKKOM_04595 and FHEAKKOM_00586 and FHEAKKOM_00588 and FHEAKKOM_04050 and FHEAKKOM_03867 and FHEAKKOM_02549 and FHEAKKOM_01894 and FHEAKKOM_00946 and FHEAKKOM_00947 and FHEAKKOM_00252 and FHEAKKOM_00254 and FHEAKKOM_04916.
- Ecoli_panGEMs__C11478 + (S)-S-adenosyl-L-methionine => Ecoli_panGEMs__C04728 + S-adenosyl-L-homocysteine zwitterion in the cytosol. S-adenosyl-L-methionine:tRNA 5-(aminomethyl)-2-thiouridylate N-methyltransferase, encoded by FHEAKKOM_03931.
- Ecoli_panGEMs__cph4 => 7-carboxylato-7-deazaguanine + Ecoli_panGEMs__nh4 in the cytosol. 6-carboxy-5,6,7,8-tetrahydropterin ammonia-lyase, encoded by FHEAKKOM_03466.
- Ecoli_panGEMs__acoa + L-glutamine => Ecoli_panGEMs__C02716 + coenzyme A(4-) in the cytosol. acyl-CoA:L-glutamine N-acyltransferase, encoded by FHEAKKOM_03394.
- Ecoli_panGEMs__C22293 + H2O => acetate + cytidine in the cytosol. N4-acetylcytidine amidohydrolase, encoded by FHEAKKOM_03323.
- Ecoli_panGEMs__C03798 => Ecoli_panGEMs__C03633 in the cytosol. peptidylproline cis-trans-isomerase, encoded by FHEAKKOM_02731 and FHEAKKOM_02714 and FHEAKKOM_02257 and FHEAKKOM_01743 and FHEAKKOM_01404 and FHEAKKOM_00877.
- 2 Ecoli_panGEMs__focytcc553 + Ecoli_panGEMs__h2o2 => 2 Ecoli_panGEMs__ficytc + 2 H2O in the cytosol. ferrocytochrome-c:hydrogen-peroxide oxidoreductase, encoded by FHEAKKOM_02560.
- Ecoli_panGEMs__C21171 + H2O => Ecoli_panGEMs__C08362 + Ecoli_panGEMs__C21172 in the cytosol. [Wnt]-O-(9Z)-hexadec-9-enoyl-L-serine acylhydrolase, encoded by FHEAKKOM_01761 and FHEAKKOM_00741.
- Ecoli_panGEMs__G10599 + Ecoli_panGEMs__G10618 => Ecoli_panGEMs__G00008 + Ecoli_panGEMs__G10622 in the cytosol. dolichyl beta-D-glucosyl-phosphate:alpha-D-Glc-(1->3)-alpha-D-Glc-(1->3)-alpha-D-Man-(1->2)-alpha-D-Man-(1->2)-alpha-D-Man-(1->3)-[alpha-D-Man-(1->2)-alpha-D-Man-(1->3)-[alpha-D-Man-(1->2)-alpha-D-Man-(1->6)]-alpha-D-Man-(1->6)]-beta-D-Man-(1->4)-beta-D-GlcNAc-(1->4)-alpha-D-GlcNAc-diphosphodolichol alpha-1,2-glucosyltransferase (configuration-retaining), encoded by FHEAKKOM_01044.
- Ecoli_panGEMs__cdpdag_cho + Ecoli_panGEMs__pglyc_cho => Ecoli_panGEMs__clpn_cho + cytidine 5'-monophosphate(2-) in the cytosol. CDP-diacylglycerol:phosphatidylglycerol diacylglycerolphosphotransferase (CMP-forming), encoded by FHEAKKOM_00352.
- glutathionate(1-) => Ecoli_panGEMs__5oxpro + L-cysteinylglycine zwitterion in the cytosol. glutathione gamma-glutamyl cyclotransferase (5-oxo-L-proline producing), encoded by FHEAKKOM_00195.
- Ecoli_panGEMs__C11516 + H2O => Ecoli_panGEMs__manglyc + phosphate in the cytosol. 2-O-(alpha-D-mannosyl)-3-phosphoglycerate phosphohydrolase, encoded by FHEAKKOM_04451.
- iron(3+) + Ferrichrome minus Fe(III) => Ferrichrome in the extracellular space. Ferrichrome Fe(III)-loading reaction (spontaneous), spontaneous (no gene).
- aerobactinate(3-) + iron(3+) => Aerobactin in the extracellular space. Aerobactin Fe-loading reaction (spontaneous), spontaneous (no gene).
- iron(3+) + Ferroxamine minus Fe(3) => Generic ferrioxamine-Fe-III in the extracellular space. Ferroxamine Fe3-loading reaction (spontaneous), spontaneous (no gene).
- enterobactin + iron(3+) => Fe-enterobactin in the extracellular space. Enterobactin Fe(III) binding (spontaneous), spontaneous (no gene).
- iron(3+) + Fe(III)hydoxamate, unloaded => Fe(III)hydroxamate in the extracellular space. Fe(III) hydroxamate Fe-loading reaction (spontaneaous), spontaneous (no gene).
- Coprogen unloaded (no Fe(III)) + iron(3+) => Coprogen in the extracellular space. Coprogen Fe-loading reaction (spontaneaous), spontaneous (no gene).
- 2 citrate(3-) + iron(3+) => Fe(III)dicitrate in the extracellular space. Dicitrate Fe(III) binding (spontaneous), spontaneous (no gene).
- 2 O16 antigen undecaprenyl diphosphate => hydron + (O16 antigen)x2 undecaprenyl diphosphate + ditrans,polycis-undecaprenyl diphosphate(3-) in the periplasm. O16 antigen polymerase (periplasm), encoded by GAP.
- (O16 antigen)x2 undecaprenyl diphosphate + O16 antigen undecaprenyl diphosphate => hydron + (O16 antigen)x3 undecaprenyl diphosphate + ditrans,polycis-undecaprenyl diphosphate(3-) in the periplasm. O16 antigen polymerase (periplasm), encoded by GAP.
- (O16 antigen)x3 undecaprenyl diphosphate + O16 antigen undecaprenyl diphosphate => hydron + (O16 antigen)x4 undecaprenyl diphosphate + ditrans,polycis-undecaprenyl diphosphate(3-) in the periplasm. O16 antigen polymerase (periplasm), encoded by GAP.
- Core oligosaccharide lipid A + (O16 antigen)x4 undecaprenyl diphosphate => hydron + (O16 antigen)x4 core oligosaccharide lipid A + ditrans,polycis-undecaprenyl diphosphate(3-) in the periplasm. O16 anitgen (x4) ligase (periplasm), encoded by GAP.
- citrate(3-) <=> cis-aconitate(3-) + H2O in the cytosol. aconitase (half-reaction A, Citrate hydro-lyase), encoded by FHEAKKOM_01318 or FHEAKKOM_00131.
- 2 Fe-enterobactin + NADPH(4-) => 2 enterobactin + 2 iron(2+) + hydron + NADP(3-) in the cytosol. Fe-enterobactin reduction via nadph, encoded by FHEAKKOM_02988.
- 2 Fe(III)dicitrate + NADPH(4-) => 4 citrate(3-) + 2 iron(2+) + hydron + NADP(3-) in the cytosol. Ferric-dicitrate reductase via nadph, encoded by FHEAKKOM_02988.